Fructose and mannose metabolism in Acinetobacter baumannii ABNIH26
Subsystem of AGORA2 Acinetobacter baumannii ABNIH26, a genome-scale metabolic model of Acinetobacter baumannii ABNIH26, version 2.01. It holds 3 reactions and 4 genes.

1. D-Fructose 1-Phosphate D-Glyceraldehyde-3-Phosphate-Lyase, EC 4.1.2.13
   D-Fructose 1-phosphate <-> Dihydroxyacetone phosphate + D-Glyceraldehyde  (cytosol)
   Genes: ABNIH26_RS26555

2. Phosphomannomutase, EC 5.4.2.8
   D-Mannose 1-phosphate <-> D-Mannose 6-phosphate  (cytosol)
   Genes: ABNIH26_RS20455 or ABNIH26_RS30025

3. Mannose-6-Phosphate Isomerase, EC 5.3.1.8
   D-Mannose 6-phosphate <-> D-Fructose 6-phosphate  (cytosol)
   Genes: ABNIH26_RS29695